Rectum.out.p_ctg.gfa.seq.fa.len.circular.fa.179 (ParkinsonLab/ChickenGIT_modeling): PWY-8279
Organism: an organism or community that the file does not name
75 reactions and 7 genes.

1. Butanoate:CoA ligase (AMP-forming) (rxn00873_c0), EC 6.2.1.3
   ATP + CoA + Butyrate -> PPi + H+ + AMP + Butyryl-CoA  (cytosol)

2. Palmitate:CoA ligase (AMP-forming) (rxn00947_c0), EC 6.2.1.3
   ATP + CoA + Palmitate -> PPi + H+ + AMP + Palmitoyl-CoA  (cytosol)

3. FACOAL140(ISO) (rxn05247_c0), EC 6.2.1.3
   ATP + CoA + fa1 -> PPi + AMP + fa1coa  (cytosol)

4. FACOAL150(anteiso) (rxn05248_c0), EC 6.2.1.3
   ATP + CoA + fa4 -> PPi + AMP + fa4coa  (cytosol)

5. FACOAL150(ISO) (rxn05249_c0), EC 6.2.1.3
   ATP + CoA + fa3 -> PPi + AMP + fa3coa  (cytosol)

6. FACOAL160(ISO) (rxn05250_c0), EC 6.2.1.3
   ATP + CoA + fa6 -> PPi + AMP + fa6coa  (cytosol)

7. FACOAL170(anteiso) (rxn05251_c0), EC 6.2.1.3
   ATP + CoA + fa12 -> PPi + AMP + fa12coa  (cytosol)

8. FACOAL170(ISO) (rxn05252_c0), EC 6.2.1.3
   ATP + CoA + fa11 -> PPi + AMP + fa11coa  (cytosol)

9. (3R)-3-Hydroxybutanoyl-[acyl-carrier-protein] hydro-lyase (rxn05329_c0), EC 4.2.1.59, 4.2.1.58, 4.2.1.60, 4.2.1.61
   (R)-3-Hydroxybutanoyl-[acyl-carrier protein] -> H2O + But-2-enoyl-[acyl-carrier protein]  (cytosol)

10. 3-hydroxyacyl-[acyl-carrier-protein] dehydratase (n-C4:0) (rxn07981_c0), EC 4.2.1.59, 4.2.1.58, 4.2.1.60, 4.2.1.61
   (R)-3-Hydroxyacyl-[acyl-carrier protein] <-> H2O + But-2-enoyl-[acyl-carrier protein]  (cytosol)

11. (3R)-3-Hydroxybutanoyl-[acyl-carrier-protein] hydro-lyase (rxn05330_c0), EC 2.3.1.85, 2.3.1.86
   D-3-Hydroxyhexanoyl-[acp] <-> H2O + (2E)-Hexenoyl-[acp]  (cytosol)
   Genes: Rectum_out_p_ctg_gfa_seq_fa_len_circular_1523221_1524564 or Rectum_out_p_ctg_gfa_seq_fa_len_circular_287271_285607 or Rectum_out_p_ctg_gfa_seq_fa_len_circular_32151_31408

12. Hexanoyl-[acyl-carrier protein]:oxoacyl- and enoyl-reducing and thioester-hydrolysing) (rxn05357_c0), EC 1.3.1.10, 1.3.1.104, 1.3.1.39
   H+ + NADPH + (2E)-Hexenoyl-[acp] -> NADP + Hexanoyl-ACP  (cytosol)
   Genes: Rectum_out_p_ctg_gfa_seq_fa_len_circular_24883_24137 or Rectum_out_p_ctg_gfa_seq_fa_len_circular_32151_31408

13. hexanoyl-[acyl-carrier protein]:malonyl-[acyl-carrier-protein] C-acyltransferase (decarboxylating) (rxn05350_c0), EC 2.3.1.179, 2.3.1.41
   H+ + Hexanoyl-ACP + Malonyl-acyl-carrierprotein- -> CO2 + 3-oxooctanoyl-acp + ACP  (cytosol)
   Genes: Rectum_out_p_ctg_gfa_seq_fa_len_circular_1523221_1524564 or Rectum_out_p_ctg_gfa_seq_fa_len_circular_287271_285607 or Rectum_out_p_ctg_gfa_seq_fa_len_circular_31239_30016 or Rectum_out_p_ctg_gfa_seq_fa_len_circular_32151_31408 or Rectum_out_p_ctg_gfa_seq_fa_len_circular_36467_35568

14. (3R)-3-Hydroxypalmitoyl-[acyl-carrier-protein] hydro-lyase (rxn05332_c0), EC 2.3.1.85, 2.3.1.86
   R-3-hydroxypalmitoyl-acyl-carrierprotein- <-> H2O + (2E)-Hexadecenoyl-[acp]  (cytosol)
   Genes: Rectum_out_p_ctg_gfa_seq_fa_len_circular_1523221_1524564 or Rectum_out_p_ctg_gfa_seq_fa_len_circular_287271_285607 or Rectum_out_p_ctg_gfa_seq_fa_len_circular_32151_31408

15. trans hexadecenoyl-[acp] reductase (NADPH, B-specific) (rxn08393_c0), EC 1.3.1.10, 1.3.1.104, 1.3.1.39
   H+ + NADPH + (2E)-Hexadecenoyl-[acp] <-> NADP + Palmitoyl-ACP  (cytosol)
   Genes: Rectum_out_p_ctg_gfa_seq_fa_len_circular_24883_24137

16. 3-oxoacyl-[acyl-carrier-protein] synthase (n-C18:0) (rxn08001_c0), EC 2.3.1.179, 2.3.1.41
   H+ + Malonyl-acyl-carrierprotein- + Palmitoyl-ACP -> CO2 + ACP + 3-Oxooctadecanoyl-[acyl-carrier protein]  (cytosol)
   Genes: Rectum_out_p_ctg_gfa_seq_fa_len_circular_31239_30016

17. (3R)-3-Hydroxybutanoyl-[acyl-carrier-protein] hydro-lyase (rxn05333_c0), EC 2.3.1.85, 2.3.1.86
   (R)-3-Hydroxydecanoyl-[acyl-carrier protein] <-> H2O + (2E)-Decenoyl-[acp]  (cytosol)
   Genes: Rectum_out_p_ctg_gfa_seq_fa_len_circular_1523221_1524564 or Rectum_out_p_ctg_gfa_seq_fa_len_circular_287271_285607 or Rectum_out_p_ctg_gfa_seq_fa_len_circular_32151_31408

18. (3R)-3-Hydroxybutanoyl-[acyl-carrier-protein] hydro-lyase (rxn05334_c0), EC 2.3.1.85, 2.3.1.86
   (R)-3-Hydroxyoctanoyl-[acyl-carrier protein] -> H2O + (2E)-Octenoyl-[acp]  (cytosol)
   Genes: Rectum_out_p_ctg_gfa_seq_fa_len_circular_1523221_1524564 or Rectum_out_p_ctg_gfa_seq_fa_len_circular_287271_285607 or Rectum_out_p_ctg_gfa_seq_fa_len_circular_32151_31408

19. Octanoyl-[acyl-carrier protein]:malonyl-CoA C-acyltransferase(decarboxylating, oxoacyl- and enoyl-reducing and thioester-hydrolysing) (rxn05352_c0), EC 1.3.1.10, 1.3.1.104, 1.3.1.39
   H+ + NADPH + (2E)-Octenoyl-[acp] -> NADP + Octanoyl-ACP  (cytosol)
   Genes: Rectum_out_p_ctg_gfa_seq_fa_len_circular_24883_24137 or Rectum_out_p_ctg_gfa_seq_fa_len_circular_32151_31408

20. Octanoyl-[acyl-carrier protein]:malonyl-[acyl-carrier-protein] C-acyltransferase (decarboxylating) (rxn05343_c0), EC 2.3.1.179, 2.3.1.41
   H+ + Octanoyl-ACP + Malonyl-acyl-carrierprotein- -> CO2 + 3-oxodecanoyl-acp + ACP  (cytosol)
   Genes: Rectum_out_p_ctg_gfa_seq_fa_len_circular_1523221_1524564 or Rectum_out_p_ctg_gfa_seq_fa_len_circular_287271_285607 or Rectum_out_p_ctg_gfa_seq_fa_len_circular_31239_30016 or Rectum_out_p_ctg_gfa_seq_fa_len_circular_32151_31408 or Rectum_out_p_ctg_gfa_seq_fa_len_circular_36467_35568

21. fatty-acyl-ACP hydrolase (rxn08438_c0), EC 3.1.2.14
   H2O + Octanoyl-ACP -> H+ + ACP + octanoate  (cytosol)

22. octanoyl-CoA ligase (rxn09444_c0), EC 6.2.1.3
   ATP + CoA + octanoate -> PPi + H+ + AMP + Octanoyl-CoA  (cytosol)

23. (3R)-3-Hydroxypalmitoyl-[acyl-carrier-protein] hydro-lyase (rxn05335_c0), EC 2.3.1.85, 2.3.1.86
   HMA <-> H2O + (2E)-Tetradecenoyl-[acp]  (cytosol)
   Genes: Rectum_out_p_ctg_gfa_seq_fa_len_circular_1523221_1524564 or Rectum_out_p_ctg_gfa_seq_fa_len_circular_287271_285607 or Rectum_out_p_ctg_gfa_seq_fa_len_circular_32151_31408

24. Tetradecanoyl-[acyl-carrier protein]:malonyl-[acyl-carrier-protein] C-acyltransferase (decarboxylating) (rxn05344_c0), EC 2.3.1.179, 2.3.1.41
   H+ + Myristoyl-ACP + Malonyl-acyl-carrierprotein- -> CO2 + 3-oxohexadecanoyl-acp + ACP  (cytosol)
   Genes: Rectum_out_p_ctg_gfa_seq_fa_len_circular_1523221_1524564 or Rectum_out_p_ctg_gfa_seq_fa_len_circular_287271_285607 or Rectum_out_p_ctg_gfa_seq_fa_len_circular_31239_30016 or Rectum_out_p_ctg_gfa_seq_fa_len_circular_32151_31408 or Rectum_out_p_ctg_gfa_seq_fa_len_circular_36467_35568

25. butyryl-[acyl-carrier protein]:malonyl-[acyl-carrier-protein] C-acyltransferase (decarboxylating) (rxn05346_c0), EC 2.3.1.179, 2.3.1.41
   H+ + Butyryl-ACP + Malonyl-acyl-carrierprotein- -> CO2 + 3-Oxohexanoyl-[acp] + ACP  (cytosol)
   Genes: Rectum_out_p_ctg_gfa_seq_fa_len_circular_1523221_1524564 or Rectum_out_p_ctg_gfa_seq_fa_len_circular_287271_285607 or Rectum_out_p_ctg_gfa_seq_fa_len_circular_31239_30016 or Rectum_out_p_ctg_gfa_seq_fa_len_circular_32151_31408 or Rectum_out_p_ctg_gfa_seq_fa_len_circular_36467_35568

26. Decanoyl-[acyl-carrier protein]:malonyl-[acyl-carrier-protein] C-acyltransferase (decarboxylating) (rxn05348_c0), EC 2.3.1.179, 2.3.1.41
   H+ + Decanoyl-ACP + Malonyl-acyl-carrierprotein- -> CO2 + 3-oxododecanoyl-acp + ACP  (cytosol)
   Genes: Rectum_out_p_ctg_gfa_seq_fa_len_circular_1523221_1524564 or Rectum_out_p_ctg_gfa_seq_fa_len_circular_287271_285607 or Rectum_out_p_ctg_gfa_seq_fa_len_circular_31239_30016 or Rectum_out_p_ctg_gfa_seq_fa_len_circular_32151_31408 or Rectum_out_p_ctg_gfa_seq_fa_len_circular_36467_35568

27. Dodecanoyl-[acyl-carrier protein]: malonyl-CoA C-acyltransferase(decarboxylating, oxoacyl- and enoyl-reducing and thioester-hydrolysing) (rxn05355_c0), EC 1.3.1.10, 1.3.1.104, 1.3.1.39
   H+ + NADPH + (2E)-Dodecenoyl-[acp] -> NADP + Dodecanoyl-ACP  (cytosol)
   Genes: Rectum_out_p_ctg_gfa_seq_fa_len_circular_24883_24137 or Rectum_out_p_ctg_gfa_seq_fa_len_circular_32151_31408

28. dodecanoyl-[acyl-carrier-protein]:malonyl-[acyl-carrier-protein] C-acyltransferase (decarboxylating) (rxn05345_c0), EC 2.3.1.179, 2.3.1.41
   H+ + Dodecanoyl-ACP + Malonyl-acyl-carrierprotein- -> CO2 + 3-oxotetradecanoyl-acp + ACP  (cytosol)
   Genes: Rectum_out_p_ctg_gfa_seq_fa_len_circular_1523221_1524564 or Rectum_out_p_ctg_gfa_seq_fa_len_circular_287271_285607 or Rectum_out_p_ctg_gfa_seq_fa_len_circular_31239_30016 or Rectum_out_p_ctg_gfa_seq_fa_len_circular_32151_31408 or Rectum_out_p_ctg_gfa_seq_fa_len_circular_36467_35568

29. Dodecanoyl-[acyl-carrier-protein] hydrolase (rxn06556_c0), EC 3.1.2.21
   H2O + Dodecanoyl-ACP -> H+ + ACP + ddca  (cytosol)
   Genes: Rectum_out_p_ctg_gfa_seq_fa_len_circular_703310_705469

30. acyl-coenzyme A ligase (rxn09452_c0), EC 6.2.1.3
   ATP + CoA + ddca -> PPi + H+ + AMP + Lauroyl-CoA  (cytosol)

31. Acyl-[acyl-carrier protein]:NADP+ oxidoreductase (A-specific) (rxn05995_c0), EC 1.3.1.10, 1.3.1.104, 1.3.1.39
   H+ + NADPH + trans-2,3-Dehydroacyl-[acyl-carrier protein] -> NADP + Acyl-[acyl-carrier protein]  (cytosol)
   Genes: Rectum_out_p_ctg_gfa_seq_fa_len_circular_24883_24137

32. (3R)-3-Hydroxypalmitoyl-[acyl-carrier protein] hydro-lyase (rxn06698_c0), EC 4.2.1.59, 4.2.1.58, 4.2.1.60, 4.2.1.61
   R-3-hydroxypalmitoyl-acyl-carrierprotein- <-> H2O + 2-Hexadecenoyl-[acyl-carrier protein]  (cytosol)

33. 3-hydroxyacyl-[acyl-carrier-protein] dehydratase (n-C12:1) (rxn07976_c0), EC 4.2.1.59, 4.2.1.58, 4.2.1.60, 4.2.1.61
   (R)-3-hydroxy-cis-dodec-5-enoyl-[acyl-carrier protein] -> H2O + trans-3-cis-5-dodecenoyl-[acyl-carrier protein]  (cytosol)

34. 3-hydroxyacyl-[acyl-carrier-protein] dehydratase (n-C14:1) (rxn07977_c0), EC 4.2.1.59, 4.2.1.58, 4.2.1.60, 4.2.1.61
   (R)-3-hydroxy-cis-myristol-7-eoyl-[acyl-carrier protein] -> H2O + trans-3-cis-7-myristoleoyl-[acyl-carrier protein]  (cytosol)

35. 3-hydroxyacyl-[acyl-carrier-protein] dehydratase (n-C16:1) (rxn07978_c0), EC 4.2.1.59, 4.2.1.58, 4.2.1.60, 4.2.1.61
   (R)-3-hydroxy-cis-palm-9-eoyl-[acyl-carrier protein] -> H2O + trans-3-cis-9-palmitoleoyl-[acyl-carrier protein]  (cytosol)

36. 3-hydroxyacyl-[acyl-carrier-protein] dehydratase (n-C18:0) (rxn07979_c0), EC 4.2.1.59, 4.2.1.58, 4.2.1.60, 4.2.1.61
   R-3-Hydroxyoctadecanoyl-acyl-carrierprotein- -> H2O + trans-octadec-2-enoyl-[acyl-carrier protein]  (cytosol)

37. 3-hydroxyacyl-[acyl-carrier-protein] dehydratase (n-C18:1) (rxn07980_c0), EC 4.2.1.59, 4.2.1.58, 4.2.1.60, 4.2.1.61
   (R)-3-hydroxy-cis-vacc-11-enoyl-[acyl-carrier protein] -> H2O + trans-3-cis-11-vacceoyl-[acyl-carrier protein]  (cytosol)

38. 3-oxoacyl-[acyl-carrier-protein] synthase (n-C12:1) (rxn07997_c0), EC 2.3.1.179, 2.3.1.41
   H+ + Malonyl-acyl-carrierprotein- + cis-dec-3-enoyl-[acyl-carrier protein] -> CO2 + ACP + 3-oxo-cis-dodec-5-enoyl-[acyl-carrier protein]  (cytosol)
   Genes: Rectum_out_p_ctg_gfa_seq_fa_len_circular_31239_30016

39. 3-oxoacyl-[acyl-carrier-protein] synthase (n-C14:1) (rxn07998_c0), EC 2.3.1.179, 2.3.1.41
   H+ + Malonyl-acyl-carrierprotein- + cis-dodec-5-enoyl-[acyl-carrier protein] -> CO2 + ACP + 3-oxo-cis-myristol-7-eoyl-[acyl-carrier protein]  (cytosol)
   Genes: Rectum_out_p_ctg_gfa_seq_fa_len_circular_31239_30016

40. 3-oxoacyl-[acyl-carrier-protein] synthase (n-C16:1) (rxn08000_c0), EC 2.3.1.179, 2.3.1.41
   H+ + Malonyl-acyl-carrierprotein- + Tetradecenoyl-ACP -> CO2 + ACP + 3-oxo-cis-palm-9-eoyl-[acyl-carrier protein]  (cytosol)
   Genes: Rectum_out_p_ctg_gfa_seq_fa_len_circular_31239_30016

41. 3-oxoacyl-[acyl-carrier-protein] synthase (n-C18:1) (rxn08002_c0), EC 2.3.1.179, 2.3.1.41
   H+ + Malonyl-acyl-carrierprotein- + Hexadecenoyl-ACP -> CO2 + ACP + 3-oxo-cis-vacc-11-enoyl-[acyl-carrier protein]  (cytosol)
   Genes: Rectum_out_p_ctg_gfa_seq_fa_len_circular_31239_30016

42. fatty-acyl-ACP hydrolase (rxn08433_c0), EC 3.1.2.14
   H2O + Decanoyl-ACP -> H+ + ACP + Decanoate  (cytosol)

43. fatty-acid--CoA ligase (decanoate), peroxisomal (rxn09453_c0), EC 6.2.1.3
   ATP + CoA + Decanoate -> PPi + H+ + AMP + Decanoyl-CoA  (cytosol)

44. fatty-acyl-ACP hydrolase (rxn08434_c0), EC 3.1.2.14
   H2O + Myristoyl-ACP -> H+ + ACP + Myristic acid  (cytosol)

45. acyl-coenzyme A ligase (rxn05736_c0), EC 6.2.1.3
   ATP + CoA + Myristic acid -> PPi + H+ + AMP + Myristoyl-CoA  (cytosol)

46. fatty-acid-CoA ligase (decanoate transport via vectoral Co-A coupling) (rxn08448_c0), EC 6.2.1.3
   ATP [cytosol] + CoA [cytosol] + H+ [extracellular space] + Decanoate [extracellular space] -> PPi [cytosol] + 2 H+ [cytosol] + AMP [cytosol] + Decanoyl-CoA [cytosol]

47. fatty-acid-CoA ligase (dodecanoate transport via vectoral Co-A coupling) (rxn08449_c0), EC 6.2.1.3
   ATP [cytosol] + CoA [cytosol] + H+ [extracellular space] + ddca [extracellular space] -> PPi [cytosol] + 2 H+ [cytosol] + AMP [cytosol] + Lauroyl-CoA [cytosol]

48. fatty-acid-CoA ligase (tetradecanoate transport via vectoral Co-A coupling) (rxn08450_c0), EC 6.2.1.3
   ATP [cytosol] + CoA [cytosol] + H+ [extracellular space] + Myristic acid [extracellular space] -> PPi [cytosol] + 2 H+ [cytosol] + AMP [cytosol] + Myristoyl-CoA [cytosol]

49. fatty-acid-CoA ligase (tetradecenoate transport via vectoral Co-A coupling) (rxn08451_c0), EC 6.2.1.3
   ATP [cytosol] + CoA [cytosol] + H+ [extracellular space] + tetradecenoate [extracellular space] -> PPi [cytosol] + H+ [cytosol] + AMP [cytosol] + Tetradecenoyl-CoA [cytosol]

50. fatty-acid-CoA ligase (hexadecanoate transport via vectoral Co-A coupling) (rxn08452_c0), EC 6.2.1.3
   ATP [cytosol] + CoA [cytosol] + H+ [extracellular space] + Palmitate [extracellular space] -> PPi [cytosol] + 2 H+ [cytosol] + AMP [cytosol] + Palmitoyl-CoA [cytosol]

51. fatty-acid-CoA ligase (hexadecenoate transport via vectoral Co-A coupling) (rxn08453_c0), EC 6.2.1.3
   ATP [cytosol] + CoA [cytosol] + H+ [extracellular space] + hexadecenoate [extracellular space] -> PPi [cytosol] + H+ [cytosol] + AMP [cytosol] + Hexadecenoyl-CoA [cytosol]

52. fatty-acid-CoA ligase (octadecanoate transport via vectoral Co-A coupling) (rxn08454_c0), EC 6.2.1.3
   ATP [cytosol] + CoA [cytosol] + H+ [extracellular space] + ocdca [extracellular space] -> PPi [cytosol] + 2 H+ [cytosol] + AMP [cytosol] + strcoa [cytosol]

53. fatty-acid-CoA ligase (octadecenoate transport via vectoral Co-A coupling) (rxn08455_c0), EC 6.2.1.3
   ATP [cytosol] + CoA [cytosol] + H+ [extracellular space] + octadecenoate [extracellular space] -> PPi [cytosol] + H+ [cytosol] + AMP [cytosol] + Octadecenoyl-CoA [cytosol]

54. fatty-acid-CoA ligase (hexanoate transport via vectoral Co-A coupling) (rxn08456_c0), EC 6.2.1.3
   ATP [cytosol] + CoA [cytosol] + H+ [extracellular space] + Hexanoate [extracellular space] -> PPi [cytosol] + 2 H+ [cytosol] + AMP [cytosol] + Hexanoyl-CoA [cytosol]

55. fatty-acid-CoA ligase (octanoate transport via vectoral Co-A coupling) (rxn08457_c0), EC 6.2.1.3
   ATP [cytosol] + CoA [cytosol] + H+ [extracellular space] + octanoate [extracellular space] -> PPi [cytosol] + 2 H+ [cytosol] + AMP [cytosol] + Octanoyl-CoA [cytosol]

56. fatty-acid--CoA ligase (octadecynoate) (rxn09447_c0), EC 6.2.1.3
   ATP + CoA + octadecynoate -> PPi + AMP + Octadecynoyl-CoA  (cytosol)

57. fatty-acyl-ACP hydrolase (rxn09456_c0), EC 3.1.2.14
   H2O + Octadecanoyl-ACP -> H+ + ACP + ocdca  (cytosol)

58. acyl-coenzyme A ligase (rxn09449_c0), EC 6.2.1.3
   ATP + CoA + ocdca -> PPi + H+ + AMP + strcoa  (cytosol)

59. fatty-acid--CoA ligase (Iso-C16:1) (rxn10019_c0), EC 6.2.1.3
   ATP + CoA + Fatty acid (Iso-C16:1) <-> PPi + H+ + AMP + Iso-C16:1 CoA  (cytosol)

60. fatty-acid--CoA ligase (anteiso-C17:1) (rxn10020_c0), EC 6.2.1.3
   ATP + CoA + Fatty acid (Anteiso-C17:1) <-> PPi + H+ + AMP + Anteiso-C17:1 CoA  (cytosol)

61. fatty-acid--CoA ligase (Iso-C17:1) (rxn10021_c0), EC 6.2.1.3
   ATP + CoA + Fatty acid (Iso-C17:1) <-> PPi + H+ + AMP + Iso-C17:1 CoA  (cytosol)

62. fatty-acid--CoA ligase (Iso-C14:0) (rxn10404_c0), EC 6.2.1.3
   ATP + CoA + fa1 -> PPi + AMP + Iso-C14:0 CoA  (cytosol)

63. fatty-acid--CoA ligase (anteiso-C15:0) (rxn10405_c0), EC 6.2.1.3
   ATP + CoA + fa4 -> PPi + AMP + Anteiso-C15:0 CoA  (cytosol)

64. fatty-acid--CoA ligase (Iso-C15:0) (rxn10406_c0), EC 6.2.1.3
   ATP + CoA + fa3 -> PPi + AMP + Iso-C15:0 CoA  (cytosol)

65. fatty-acid--CoA ligase (Iso-C16:0) (rxn10407_c0), EC 6.2.1.3
   ATP + CoA + fa6 -> PPi + AMP + Iso-C16:0 CoA  (cytosol)

66. fatty-acid--CoA ligase (Iso-C17:0) (rxn10409_c0), EC 6.2.1.3
   ATP + CoA + fa11 -> PPi + AMP + Iso-C17:0 CoA  (cytosol)

67. acyl coa transferase (c18:1(c9)) (rxn12282_c0), EC 6.2.1.3
   ATP + CoA + Oleate -> PPi + H+ + AMP + cis-octadec-9-enoyl-coa  (cytosol)

68. b-ketoacyl synthetase (Iso-C14:0) (rxn13667_c0), EC 2.3.1.179, 2.3.1.41
   12 H+ + 8 NADPH + 4 Malonyl-acyl-carrierprotein- + Iso-C6:0 ACP -> 4 H2O + 4 CO2 + 8 NADP + 4 ACP + Iso-C14:0 ACP  (cytosol)
   Genes: Rectum_out_p_ctg_gfa_seq_fa_len_circular_31239_30016

69. b-ketoacyl synthetase (Iso-C15:0) (rxn13668_c0), EC 2.3.1.179, 2.3.1.41
   12 H+ + 8 NADPH + 4 Malonyl-acyl-carrierprotein- + Iso-C7:0 ACP -> 4 H2O + 4 CO2 + 8 NADP + 4 ACP + iso-C15:0 ACP  (cytosol)
   Genes: Rectum_out_p_ctg_gfa_seq_fa_len_circular_31239_30016

70. b-ketoacyl synthetase (C15:0) (rxn13669_c0), EC 2.3.1.179, 2.3.1.41
   15 H+ + 10 NADPH + 5 Malonyl-acyl-carrierprotein- + Fatty Acid (n-C5:0 ACP) -> 5 H2O + 5 CO2 + 10 NADP + 5 ACP + pentadecanoyl-ACP (n-C15:0ACP)  (cytosol)
   Genes: Rectum_out_p_ctg_gfa_seq_fa_len_circular_31239_30016

71. b-ketoacyl synthetase (Iso-C16:0) (rxn13671_c0), EC 2.3.1.179, 2.3.1.41
   15 H+ + 10 NADPH + 5 Malonyl-acyl-carrierprotein- + Iso-C6:0 ACP -> 5 H2O + 5 CO2 + 10 NADP + 5 ACP + Iso-C16:0 ACP  (cytosol)
   Genes: Rectum_out_p_ctg_gfa_seq_fa_len_circular_31239_30016

72. b-ketoacyl synthetase (C17:0) (rxn13673_c0), EC 2.3.1.179, 2.3.1.41
   18 H+ + 12 NADPH + 6 Malonyl-acyl-carrierprotein- + Fatty Acid (n-C5:0 ACP) -> 6 H2O + 6 CO2 + 12 NADP + 6 ACP + heptadecanoyl-ACP (n-C17:0ACP)  (cytosol)
   Genes: Rectum_out_p_ctg_gfa_seq_fa_len_circular_31239_30016

73. MALONYL-ACPDECARBOX-RXN (rxn27984_c0), EC 2.3.1.179, 2.3.1.41
   H+ + Malonyl-acyl-carrierprotein- -> CO2 + Acetyl-ACP  (cytosol)
   Genes: Rectum_out_p_ctg_gfa_seq_fa_len_circular_31239_30016

74. Acyl-[acyl-carrier-protein]:malonyl-[acyl-carrier-protein] C-acyltransferase (decarboxylating) (rxn05347_c0), EC 2.3.1.179, 2.3.1.41
   H+ + Malonyl-acyl-carrierprotein- + Acetyl-ACP -> CO2 + Acetoacetyl-ACP + ACP  (cytosol)
   Genes: Rectum_out_p_ctg_gfa_seq_fa_len_circular_1523221_1524564 or Rectum_out_p_ctg_gfa_seq_fa_len_circular_287271_285607 or Rectum_out_p_ctg_gfa_seq_fa_len_circular_31239_30016 or Rectum_out_p_ctg_gfa_seq_fa_len_circular_32151_31408 or Rectum_out_p_ctg_gfa_seq_fa_len_circular_36467_35568

75. RXN-9548 (rxn34724_c0), EC 3.1.2.14
   H2O + Stearoyl-[acyl-carrier protein] -> H+ + ACP + ocdca  (cytosol)

Genes: Rectum_out_p_ctg_gfa_seq_fa_len_circular_1523221_1524564, Rectum_out_p_ctg_gfa_seq_fa_len_circular_287271_285607, Rectum_out_p_ctg_gfa_seq_fa_len_circular_32151_31408, Rectum_out_p_ctg_gfa_seq_fa_len_circular_31239_30016, Rectum_out_p_ctg_gfa_seq_fa_len_circular_36467_35568, Rectum_out_p_ctg_gfa_seq_fa_len_circular_24883_24137, Rectum_out_p_ctg_gfa_seq_fa_len_circular_703310_705469